AGORA 1.03 Faecalibacterium prausnitzii L2-6: genome-scale metabolic model of Faecalibacterium prausnitzii L2-6
AGORA reconstructs the metabolism of human gut microbes semi-automatically (Magnusdottir et al. 2017, PMID 27893703).

The model has 1020 reactions, 935 metabolites and 619 genes. Metabolites by compartment: cytosol 816, extracellular space 119.

Subsystems (reactions, genes):
- Glycerophospholipid metabolism: 138, 14
- Exchange/demand reaction: 130, 116
- Transport, extracellular: 118, 102
- Fatty acid synthesis: 94, 10
- Nucleotide interconversion: 59, 28
- Glycolysis/gluconeogenesis: 28, 23
- Vitamin B12 metabolism: 27, 15
- Cell wall biosynthesis: 24, 18
- Valine, leucine, and isoleucine metabolism: 23, 12
- Starch and sucrose metabolism: 21, 12
- Peptide metabolism: 18, 1
- Pentose phosphate pathway: 15, 18
- Citric acid cycle: 15, 13
- Pyrimidine synthesis: 15, 20
- Glycine, serine, alanine, and threonine metabolism: 14, 13
- Pyruvate metabolism: 13, 14
- Arginine and proline metabolism: 13, 15
- Aminosugar metabolism: 12, 11
- Methionine and cysteine metabolism: 12, 15
- Purine catabolism: 11, 7
- Purine synthesis: 11, 9
- Folate metabolism: 11, 7
- Terpenoid backbone biosynthesis: 11, 6
- Phenylalanine metabolism: 11, 11
- Pyrimidine catabolism: 11, 6
- Vitamin B2 metabolism: 10, 7
- NAD metabolism: 10, 9
- Lysine metabolism: 9, 7
- Alanine and aspartate metabolism: 9, 13
- Pentose and glucuronate interconversions: 9, 13
- Fatty acid oxidation: 8, 4
- CoA synthesis: 8, 9
- Butanoate metabolism: 7, 3
- Vitamin B6 metabolism: 7, 4
- Urea cycle: 7, 5
- Thiamine metabolism: 7, 10
- Reactions with no subsystem: 7, 15
- Plant polysaccharide degradation: 7, 2
- Fructose and mannose metabolism: 5, 6
- Galactose metabolism: 5, 11
- Glutamate metabolism: 5, 8
- Nucleotide salvage pathway: 4, 3
- Glyoxylate and dicarboxylate metabolism: 4, 6
- Tyrosine metabolism: 4, 2
- Cholesterol metabolism: 3, 2
- Histidine metabolism: 3, 3
- Propanoate metabolism: 3, 3
- Biotin metabolism: 2, 2
- Nucleotide sugar metabolism: 2, 2
- Lipopolysaccharide biosynthesis: 2, 3
- Unassigned: 2, 3
- Others: 2, 1
- Bile acid metabolism: 1, 1
- Aminobenzoate degradation: 1, 1
- Tropane, piperidine and pyridine alkaloid biosynthesis: 1, 0
- Tryptophan metabolism: 1, 1
- Glutathione metabolism: 1, 1
- Nitrogen metabolism: 1, 0
- Heme synthesis: 1, 1
- tRNA Charging: 1, 1
- Miscellaneous: 1, 1
- Biosynthesis of siderophore group nonribosomal peptides: 1, 4
- Oxidative phosphorylation: 1, 1
- Selenoamino acid metabolism: 1, 1
- ROS detoxification: 1, 1
- Sulfur metabolism: 1, 1

Biomass reaction biomass525: 0.0078094 acyl carrier protein + 0.092476 Peptidoglycan polymer (n subunits) + 0.50006 L-alanine + 0.0078094 S-Adenosyl-L-methionine + 0.28827 L-argininium(1+) + 0.23468 L-asparagine + 0.23468 L-aspartate(1-) + 40.1701 ATP + 0.0078094 calcium(2+) + 0.0078094 Chloride + 0.0078094 Coenzyme A + 0.0078094 Co2+ + 0.12988 CTP + 0.0078094 Cu2+ + 0.08898 L-cysteine + 0.011747 dATP + 0.011747 dCTP + 0.011747 dGTP + DNA replication + 0.011747 dTTP + 0.0078094 Flavin adenine dinucleotide oxidized + 0.0078094 Fe2+ + 0.0078094 Fe3+ + 0.25601 L-glutamine + 0.25601 L-glutamate(1-) + 0.5958 Glycine + 0.2091 GTP + 34.7965 Water + 0.092623 L-histidine + 0.28255 L-isoleucine + 0.0078094 potassium + 0.43866 L-leucine + 0.33355 L-lysinium(1+) + 0.14934 L-methionine + 0.0078094 magnesium + 0.0078094 Mn2+ + 0.0078094 Nicotinamide adenine dinucleotide + 0.0078094 Nicotinamide adenine dinucleotide phosphate + 0.18056 L-phenylalanine + 0.21543 L-proline + Protein biosynthesis + 0.0078094 Pyridoxal 5-phosphate + 0.0078094 Riboflavin + RNA transcription + 0.2097 L-serine + 0.0078094 sulfate + 0.24665 L-threonine + 0.055157 L-tryptophan + 0.13425 L-tyrosine + 0.092476 Undecaprenyl diphosphate + 0.14027 UTP + 0.4116 L-valine + 0.0078094 Zinc => 0.092476 Peptidoglycan polymer (n-1 subunits) + 40 ADP + 0.0078094 apoprotein + Produced biomass + 40 proton + 39.9922 hydrogenphosphate + 0.6024 Diphosphate